N-glycan metabolism in an organism or community that the file does not name
Subsystem of Genome-scale metabolic model for hepatocytes, iHepatocytes2322 (SysBioChalmers/EnzymeConstrained_humanModels), a genome-scale metabolic model of an organism or community that the file does not name. It holds 90 reactions and 64 genes.

1. (2E, 6E)-Farnesyl Diphosphate Synthase (HMR_1532), EC 2.5.1.10
   PPi + trans,trans,cis-geranyl-geranyl-pp <-> dimethylallyl-PP + farnesyl-PP  (cytosol)
   Genes: GGPS1 or FDPS

2. HMR_7254, EC 2.5.1.87
   isopentenyl-pPP + 17.6 trans,trans,cis-geranyl-geranyl-pp -> 0.1 dehydrodolichol-diphosphate + 17.6 PPi  (cytosol)
   Genes: DHDDS

3. HMR 7255 (HMR_7255)
   dehydrodolichol-diphosphate -> dolichyl-diphosphate  (cytosol)

4. Dolichyl-Diphosphate Phosphohydrolase (HMR_7256), EC 3.6.1.43
   dolichyl-diphosphate + H2O -> dolichyl-phosphate + Pi  (cytosol)
   Genes: DOLPP1

5. HMR_7264, EC 2.7.8.15
   dolichyl-phosphate + UDP-N-acetylglucosamine -> N-acetyl-D-glucosaminyldiphosphodolichol + UMP  (cytosol)
   Genes: DPAGT1

6. HMR_7265, EC 2.4.1.141
   N-acetyl-D-glucosaminyldiphosphodolichol + UDP-N-acetylglucosamine -> N,N-chitobiosyldiphosphodolichol + UDP  (cytosol)
   Genes: ALG14

7. HMR_7266, EC 2.4.1.142
   GDP-mannose + N,N-chitobiosyldiphosphodolichol -> beta-D-mannosyldiacetylchitobiosyldiphosphodolichol + GDP  (cytosol)
   Genes: ALG1

8. HMR_7267, EC 2.4.1.132
   beta-D-mannosyldiacetylchitobiosyldiphosphodolichol + GDP-mannose -> alpha-D-mannosyl-beta-D-mannosyl-diacetylchitobiosyldiphosphodolichol + GDP  (cytosol)
   Genes: ALG2

9. HMR_7268, EC 2.4.1.257
   alpha-D-mannosyl-beta-D-mannosyl-diacetylchitobiosyldiphosphodolichol + GDP-mannose -> G00005 + GDP  (cytosol)
   Genes: ALG2

10. HMR_7269, EC 2.4.1.131
   G00005 + GDP-mannose -> G10526 + GDP  (cytosol)
   Genes: ALG11

11. HMR_7270, EC 2.4.1.131
   G10526 + GDP-mannose -> G00006 + GDP  (cytosol)
   Genes: ALG11

12. HMR_7271, EC 2.4.1.83
   dolichyl-phosphate + GDP-mannose -> dolichyl-phosphate-D-mannose + GDP  (cytosol)
   Genes: DPM1 or DPM3

13. HMR_7258
   dehydrodolichol-diphosphate + H2O -> dehydrodolichol-phosphate + Pi  (cytosol)

14. HMR_7259
   dehydrodolichol-phosphate + H2O -> dehydrodolichol + Pi  (cytosol)

15. HMR_7260
   dehydrodolichol + H+ + NADPH -> dolichol + NADP+  (cytosol)

16. HMR_7263, EC 2.7.1.108
   CTP + dolichol -> CDP + dolichyl-phosphate  (cytosol)
   Genes: DOLK

17. HMR_7274, EC 2.4.1.258
   dolichyl-phosphate-D-mannose + G00006 -> dolichyl-phosphate + G10595  (endoplasmic reticulum)
   Genes: ALG3

18. HMR_7261, EC 2.4.1.256
   dolichyl-phosphate + H2O -> dolichol + Pi  (endoplasmic reticulum)
   Genes: ALG10

19. UDPglucose:Dolichyl-Phosphate Beta-D-Glucosyltransferase (HMR_7278), EC 2.4.1.117
   dolichyl-phosphate + UDP-glucose -> dolichyl-D-glucosyl-phosphate + UDP  (endoplasmic reticulum)
   Genes: ALG5

20. HMR_7279, EC 2.4.1.267
   dolichyl-D-glucosyl-phosphate + G00007 -> dolichyl-phosphate + G10598  (endoplasmic reticulum)
   Genes: ALG6

21. HMR_7280, EC 2.4.1.265
   dolichyl-D-glucosyl-phosphate + G10598 -> dolichyl-phosphate + G10599  (endoplasmic reticulum)
   Genes: ALG8

22. HMR_7281, EC 2.4.1.256
   dolichyl-D-glucosyl-phosphate + G10599 -> (Glc)3 (GlcNAc)2 (Man)9 (PP-Dol)1 + dolichyl-phosphate  (endoplasmic reticulum)
   Genes: ALG10 or ALG10B

23. HMR_7285, EC 2.4.99.18
   (Glc)3 (GlcNAc)2 (Man)9 (PP-Dol)1 + L-asparagine -> (alpha-D-Glucosyl)3-(alpha-D-mannosyl)8-beta-D-mannosyl-diacetylchitobiosyl-L-asparagine (protein) + dolichyl-diphosphate  (endoplasmic reticulum)
   Genes: TUSC3 or RPN2 or DAD1 or STT3A or STT3B or RPN1 or DDOST

24. HMR_7286, EC 3.2.1.106
   (alpha-D-Glucosyl)3-(alpha-D-mannosyl)8-beta-D-mannosyl-diacetylchitobiosyl-L-asparagine (protein) + H2O -> (alpha-D-Glucosyl)2-(alpha-D-mannosyl)8-beta-D-mannosyl-diacetylchitobiosyl-L-asparagine (protein) + glucose  (endoplasmic reticulum)
   Genes: MOGS

25. HMR_7287, EC 3.2.1.84
   (alpha-D-Glucosyl)2-(alpha-D-mannosyl)8-beta-D-mannosyl-diacetylchitobiosyl-L-asparagine (protein) + H2O -> (alpha-D-Glucosyl)-(alpha-D-mannosyl)8-beta-D-mannosyl-diacetylchitobiosyl-L-asparagine (protein) + glucose  (endoplasmic reticulum)
   Genes: GANAB

26. HMR_7288
   (alpha-D-Glucosyl)-(alpha-D-mannosyl)8-beta-D-mannosyl-diacetylchitobiosyl-L-asparagine (protein) + H2O -> glucosyl-(alpha-D-mannosyl)7-beta-D-mannosyl-diacetylchitobiosyl-L-asparagine, isoform C (protein) + mannose  (endoplasmic reticulum)

27. HMR_7291, EC 3.2.1.113
   glucosyl-(alpha-D-mannosyl)7-beta-D-mannosyl-diacetylchitobiosyl-L-asparagine, isoform C (protein) + H2O -> glucosyl-(alpha-D-mannosyl)6-beta-D-mannosyl-diacetylchitobiosyl-L-asparagine (protein) + mannose  (endoplasmic reticulum)
   Genes: MAN1A1 or MAN1C1 or MAN1B1 or MAN1A2

28. HMR_7294
   glucosyl-(alpha-D-mannosyl)6-beta-D-mannosyl-diacetylchitobiosyl-L-asparagine (protein) [endoplasmic reticulum] -> glucosyl-(alpha-D-mannosyl)6-beta-D-mannosyl-diacetylchitobiosyl-L-asparagine (protein) [Golgi apparatus]

29. HMR_7306
   glucosyl-(alpha-D-mannosyl)6-beta-D-mannosyl-diacetylchitobiosyl-L-asparagine (protein) + 2 H2O -> (alpha-D-mannosyl)5-beta-D-mannosyl-diacetylchitobiosyl-L-asparagine (protein) (B1) + glucose + mannose  (Golgi apparatus)

30. HMR_7321, EC 3.2.1.113
   (alpha-D-mannosyl)5-beta-D-mannosyl-diacetylchitobiosyl-L-asparagine (protein) (B1) + H2O -> (alpha-D-mannosyl)4-beta-D-mannosyl-diacetylchitobiosyl-L-asparagine (protein) + mannose  (Golgi apparatus)
   Genes: MAN1A1 or MAN1C1 or MAN1B1 or MAN1A2

31. HMR_7323, EC 2.4.1.101
   (alpha-D-mannosyl)4-beta-D-mannosyl-diacetylchitobiosyl-L-asparagine (protein) + UDP-N-acetylglucosamine -> nm4masn + UDP  (Golgi apparatus)
   Genes: MGAT1

32. HMR_7324, EC 3.2.1.114
   2 H2O + nm4masn -> 2 mannose + nm2masn  (Golgi apparatus)
   Genes: MAN2A1 or MAN2A2

33. HMR_7325, EC 2.4.1.143
   nm2masn + UDP-N-acetylglucosamine -> n2m2masn + UDP  (Golgi apparatus)
   Genes: MGAT2

34. HMR_7326, EC 2.4.1.144
   n2m2masn + UDP-N-acetylglucosamine -> n2m2nmasn + UDP  (Golgi apparatus)
   Genes: MGAT3

35. HMR_7327, EC 2.4.1.145
   n2m2masn + UDP-N-acetylglucosamine -> G00020 + UDP  (Golgi apparatus)
   Genes: MGAT4A or MGAT4B or MGAT4C

36. HMR 7328 (HMR_7328), EC 2.4.1.155
   G00020 + UDP-N-acetylglucosamine -> G00021 + UDP  (Golgi apparatus)
   Genes: MGAT5

37. Alpha-1, 6-Mannosyl-Glycoprotein 4-Beta-N-Acetylglucosaminyltransferase (HMR_7329), EC 2.4.1.201
   G00021 + UDP-N-acetylglucosamine -> G00022 + UDP  (Golgi apparatus)
   Genes: MGAT4C

38. HMR_7332, EC 2.4.1.68
   GDP-L-fucose + n2m2masn -> fn2m2masn + GDP  (Golgi apparatus)
   Genes: FUT8

39. HMR_7333, EC 2.4.1.38
   fn2m2masn + 2 UDP-galactose -> l2fn2m2masn + 2 UDP  (Golgi apparatus)
   Genes: B4GALT1 or B4GALT2 or B4GALT5

40. HMR_7334, EC 2.4.99.1
   2 CMP-N-acetylneuraminate + l2fn2m2masn -> 2 CMP + PA6  (Golgi apparatus)
   Genes: ST6GAL1 or ST6GAL2

41. HMR_8693, EC 2.4.1.145
   n2m2masn + UDP-N-acetylglucosamine -> n3m2masn + UDP  (Golgi apparatus)
   Genes: MGAT4A or MGAT4B or MGAT4C

42. HMR_8694, EC 2.4.1.155
   n3m2masn + UDP-N-acetylglucosamine -> n4m2masn + UDP  (Golgi apparatus)
   Genes: MGAT5

43. HMR_8695
   n4m2masn + UDP-N-acetylglucosamine -> n5m2masn + UDP  (Golgi apparatus)

44. HMR_7299
   glucosyl-(alpha-D-mannosyl)7-beta-D-mannosyl-diacetylchitobiosyl-L-asparagine, isoform C (protein) [endoplasmic reticulum] -> glucosyl-(alpha-D-mannosyl)7-beta-D-mannosyl-diacetylchitobiosyl-L-asparagine, isoform C (protein) [Golgi apparatus]

45. HMR_7304
   glucosyl-(alpha-D-mannosyl)7-beta-D-mannosyl-diacetylchitobiosyl-L-asparagine, isoform C (protein) + 2 H2O -> (alpha-D-mannosyl)6-beta-D-mannosyl-diacetylchitobiosyl-L-asparagine (protein) (C) + glucose + mannose  (Golgi apparatus)

46. HMR_7319, EC 3.2.1.113
   (alpha-D-mannosyl)6-beta-D-mannosyl-diacetylchitobiosyl-L-asparagine (protein) (C) + H2O -> (alpha-D-mannosyl)5-beta-D-mannosyl-diacetylchitobiosyl-L-asparagine (protein) (C) + mannose  (Golgi apparatus)
   Genes: MAN1A1 or MAN1C1 or MAN1B1 or MAN1A2

47. HMR_7320, EC 3.2.1.113
   (alpha-D-mannosyl)5-beta-D-mannosyl-diacetylchitobiosyl-L-asparagine (protein) (C) + H2O -> (alpha-D-mannosyl)4-beta-D-mannosyl-diacetylchitobiosyl-L-asparagine (protein) + mannose  (Golgi apparatus)
   Genes: MAN1A1 or MAN1C1 or MAN1B1 or MAN1A2

48. HMR_7289, EC 3.2.1.113
   (alpha-D-Glucosyl)-(alpha-D-mannosyl)8-beta-D-mannosyl-diacetylchitobiosyl-L-asparagine (protein) + H2O -> glucosyl-(alpha-D-mannosyl)7-beta-D-mannosyl-diacetylchitobiosyl-L-asparagine, isoform B (protein) + mannose  (endoplasmic reticulum)
   Genes: MAN1A1 or MAN1C1 or MAN1B1 or MAN1A2

49. HMR_7292
   glucosyl-(alpha-D-mannosyl)7-beta-D-mannosyl-diacetylchitobiosyl-L-asparagine, isoform B (protein) + H2O -> glucosyl-(alpha-D-mannosyl)6-beta-D-mannosyl-diacetylchitobiosyl-L-asparagine (protein) + mannose  (endoplasmic reticulum)

50. HMR_7298
   glucosyl-(alpha-D-mannosyl)7-beta-D-mannosyl-diacetylchitobiosyl-L-asparagine, isoform B (protein) [endoplasmic reticulum] -> glucosyl-(alpha-D-mannosyl)7-beta-D-mannosyl-diacetylchitobiosyl-L-asparagine, isoform B (protein) [Golgi apparatus]

51. HMR_7305
   glucosyl-(alpha-D-mannosyl)7-beta-D-mannosyl-diacetylchitobiosyl-L-asparagine, isoform B (protein) + 2 H2O -> (alpha-D-mannosyl)6-beta-D-mannosyl-diacetylchitobiosyl-L-asparagine (protein) (B2) + glucose + mannose  (Golgi apparatus)

52. HMR_7317, EC 3.2.1.113
   (alpha-D-mannosyl)6-beta-D-mannosyl-diacetylchitobiosyl-L-asparagine (protein) (B2) + H2O -> (alpha-D-mannosyl)5-beta-D-mannosyl-diacetylchitobiosyl-L-asparagine (protein) (B1) + mannose  (Golgi apparatus)
   Genes: MAN1A1 or MAN1C1 or MAN1B1 or MAN1A2

53. HMR_7318, EC 3.2.1.113
   (alpha-D-mannosyl)6-beta-D-mannosyl-diacetylchitobiosyl-L-asparagine (protein) (B2) + H2O -> (alpha-D-mannosyl)5-beta-D-mannosyl-diacetylchitobiosyl-L-asparagine (protein) (B2) + mannose  (Golgi apparatus)
   Genes: MAN1A1 or MAN1C1 or MAN1B1 or MAN1A2

54. HMR_7322, EC 3.2.1.113
   (alpha-D-mannosyl)5-beta-D-mannosyl-diacetylchitobiosyl-L-asparagine (protein) (B2) + H2O -> (alpha-D-mannosyl)4-beta-D-mannosyl-diacetylchitobiosyl-L-asparagine (protein) + mannose  (Golgi apparatus)
   Genes: MAN1A1 or MAN1C1 or MAN1B1 or MAN1A2

55. HMR_7290
   (alpha-D-Glucosyl)-(alpha-D-mannosyl)8-beta-D-mannosyl-diacetylchitobiosyl-L-asparagine (protein) + H2O -> (alpha-D-mannosyl)8-beta-D-mannosyl-diacetylchitobiosyl-L-asparagine (protein) + glucose  (endoplasmic reticulum)

56. HMR_7293, EC 3.2.1.113
   (alpha-D-mannosyl)8-beta-D-mannosyl-diacetylchitobiosyl-L-asparagine (protein) + H2O -> (alpha-D-mannosyl)7-beta-D-mannosyl-diacetylchitobiosyl-L-asparagine, isoform B (protein) + mannose  (endoplasmic reticulum)
   Genes: MAN1A1 or MAN1C1 or MAN1B1 or MAN1A2

57. HMR_7300
   (alpha-D-mannosyl)7-beta-D-mannosyl-diacetylchitobiosyl-L-asparagine, isoform B (protein) [endoplasmic reticulum] -> (alpha-D-mannosyl)7-beta-D-mannosyl-diacetylchitobiosyl-L-asparagine, isoform B (protein) [Golgi apparatus]

58. HMR_7311, EC 3.2.1.113
   (alpha-D-mannosyl)7-beta-D-mannosyl-diacetylchitobiosyl-L-asparagine, isoform B (protein) + H2O -> (alpha-D-mannosyl)6-beta-D-mannosyl-diacetylchitobiosyl-L-asparagine (protein) (B1) + mannose  (Golgi apparatus)
   Genes: MAN1A1 or MAN1C1 or MAN1B1 or MAN1A2

59. HMR_7316, EC 3.2.1.113
   (alpha-D-mannosyl)6-beta-D-mannosyl-diacetylchitobiosyl-L-asparagine (protein) (B1) + H2O -> (alpha-D-mannosyl)5-beta-D-mannosyl-diacetylchitobiosyl-L-asparagine (protein) (B1) + mannose  (Golgi apparatus)
   Genes: MAN1A1 or MAN1C1 or MAN1B1 or MAN1A2

60. HMR_7312, EC 3.2.1.113
   (alpha-D-mannosyl)7-beta-D-mannosyl-diacetylchitobiosyl-L-asparagine, isoform B (protein) + H2O -> (alpha-D-mannosyl)6-beta-D-mannosyl-diacetylchitobiosyl-L-asparagine (protein) (B2) + mannose  (Golgi apparatus)
   Genes: MAN1A1 or MAN1C1 or MAN1B1 or MAN1A2

61. HMR_7307
   (alpha-D-mannosyl)8-beta-D-mannosyl-diacetylchitobiosyl-L-asparagine (protein) [endoplasmic reticulum] -> (alpha-D-mannosyl)8-beta-D-mannosyl-diacetylchitobiosyl-L-asparagine (protein) [Golgi apparatus]

62. HMR_7308, EC 3.2.1.113
   (alpha-D-mannosyl)8-beta-D-mannosyl-diacetylchitobiosyl-L-asparagine (protein) + H2O -> (alpha-D-mannosyl)7-beta-D-mannosyl-diacetylchitobiosyl-L-asparagine, isoform A (protein) + mannose  (Golgi apparatus)
   Genes: MAN1A1 or MAN1C1 or MAN1B1 or MAN1A2

63. HMR_7310, EC 3.2.1.113
   (alpha-D-mannosyl)7-beta-D-mannosyl-diacetylchitobiosyl-L-asparagine, isoform A (protein) + H2O -> (alpha-D-mannosyl)6-beta-D-mannosyl-diacetylchitobiosyl-L-asparagine (protein) (A) + mannose  (Golgi apparatus)
   Genes: MAN1A1 or MAN1C1 or MAN1B1 or MAN1A2

64. HMR_7315, EC 3.2.1.113
   (alpha-D-mannosyl)6-beta-D-mannosyl-diacetylchitobiosyl-L-asparagine (protein) (A) + H2O -> (alpha-D-mannosyl)5-beta-D-mannosyl-diacetylchitobiosyl-L-asparagine (protein) (C) + mannose  (Golgi apparatus)
   Genes: MAN1A1 or MAN1C1 or MAN1B1 or MAN1A2

65. HMR_7313, EC 3.2.1.113
   (alpha-D-mannosyl)7-beta-D-mannosyl-diacetylchitobiosyl-L-asparagine, isoform A (protein) + H2O -> (alpha-D-mannosyl)6-beta-D-mannosyl-diacetylchitobiosyl-L-asparagine (protein) (C) + mannose  (Golgi apparatus)
   Genes: MAN1A1 or MAN1C1 or MAN1B1 or MAN1A2

66. HMR_7309, EC 3.2.1.113
   (alpha-D-mannosyl)8-beta-D-mannosyl-diacetylchitobiosyl-L-asparagine (protein) + H2O -> (alpha-D-mannosyl)7-beta-D-mannosyl-diacetylchitobiosyl-L-asparagine, isoform C (protein) + mannose  (Golgi apparatus)
   Genes: MAN1A1 or MAN1C1 or MAN1B1 or MAN1A2

67. HMR_7314, EC 3.2.1.113
   (alpha-D-mannosyl)7-beta-D-mannosyl-diacetylchitobiosyl-L-asparagine, isoform C (protein) + H2O -> (alpha-D-mannosyl)6-beta-D-mannosyl-diacetylchitobiosyl-L-asparagine (protein) (C) + mannose  (Golgi apparatus)
   Genes: MAN1A1 or MAN1C1 or MAN1B1 or MAN1A2

68. HMR_7297
   (alpha-D-Glucosyl)-(alpha-D-mannosyl)8-beta-D-mannosyl-diacetylchitobiosyl-L-asparagine (protein) [endoplasmic reticulum] -> (alpha-D-Glucosyl)-(alpha-D-mannosyl)8-beta-D-mannosyl-diacetylchitobiosyl-L-asparagine (protein) [Golgi apparatus]

69. HMR_7303
   (alpha-D-Glucosyl)-(alpha-D-mannosyl)8-beta-D-mannosyl-diacetylchitobiosyl-L-asparagine (protein) + 2 H2O -> (alpha-D-mannosyl)7-beta-D-mannosyl-diacetylchitobiosyl-L-asparagine, isoform A (protein) + glucose + mannose  (Golgi apparatus)

70. HMR_7296
   (alpha-D-Glucosyl)2-(alpha-D-mannosyl)8-beta-D-mannosyl-diacetylchitobiosyl-L-asparagine (protein) [endoplasmic reticulum] -> (alpha-D-Glucosyl)2-(alpha-D-mannosyl)8-beta-D-mannosyl-diacetylchitobiosyl-L-asparagine (protein) [Golgi apparatus]

71. HMR_7302
   (alpha-D-Glucosyl)2-(alpha-D-mannosyl)8-beta-D-mannosyl-diacetylchitobiosyl-L-asparagine (protein) + 3 H2O -> (alpha-D-mannosyl)7-beta-D-mannosyl-diacetylchitobiosyl-L-asparagine, isoform A (protein) + 2 glucose + mannose  (Golgi apparatus)

72. HMR_7295
   (alpha-D-Glucosyl)3-(alpha-D-mannosyl)8-beta-D-mannosyl-diacetylchitobiosyl-L-asparagine (protein) [endoplasmic reticulum] -> (alpha-D-Glucosyl)3-(alpha-D-mannosyl)8-beta-D-mannosyl-diacetylchitobiosyl-L-asparagine (protein) [Golgi apparatus]

73. HMR_7301
   (alpha-D-Glucosyl)3-(alpha-D-mannosyl)8-beta-D-mannosyl-diacetylchitobiosyl-L-asparagine (protein) + 4 H2O -> (alpha-D-mannosyl)7-beta-D-mannosyl-diacetylchitobiosyl-L-asparagine, isoform A (protein) + 3 glucose + mannose  (Golgi apparatus)

74. HMR_8691
   dolichyl-diphosphate + H2O -> dolichyl-phosphate + Pi  (endoplasmic reticulum)
   Genes: DOLPP1

75. HMR_8692
   dolichyl-D-glucosyl-phosphate + H2O -> dolichyl-phosphate + glucose  (endoplasmic reticulum)

76. HMR_7275, EC 2.4.1.259
   dolichyl-phosphate-D-mannose + G10595 -> dolichyl-phosphate + G10596  (endoplasmic reticulum)
   Genes: ALG9

77. HMR_7276, EC 2.4.1.260
   dolichyl-phosphate-D-mannose + G10596 -> dolichyl-phosphate + G10597  (endoplasmic reticulum)
   Genes: ALG12

78. HMR_7277, EC 2.4.1.261
   dolichyl-phosphate-D-mannose + G10597 -> dolichyl-phosphate + G00007  (endoplasmic reticulum)
   Genes: ALG9

79. HMR_7580, EC 3.2.1.51
   H2O + PA6 -> 6-deoxy-L-galactose + de-Fuc form of PA6  (compartment s)
   Genes: FUCA2 or FUCA1

80. HMR_7582, EC 3.2.1.51
   H2O + PA6 -> 6-deoxy-L-galactose + de-Fuc form of PA6  (compartment l)
   Genes: FUCA2 or FUCA1

81. HMR_7574, EC 3.5.1.26
   de-Fuc form of PA6 + H2O -> L-asparagine + de-Fuc form of PA6 (wo peptide linkage)  (compartment l)
   Genes: AGA

82. HMR_7575, EC 3.2.1.96
   de-Fuc form of PA6 (wo peptide linkage) + H2O -> de-Fuc, GlcNAc removed PA6 (wo peptide linkage) + N-acetylglucosamine  (compartment l)
   Genes: ENGASE

83. HMR_7576, EC 3.4.16.5, 3.2.1.18, 3.2.1.23
   de-Fuc, GlcNAc removed PA6 (wo peptide linkage) + 2 H2O -> l2n2m2mn + 2 N-acetylneuraminate  (compartment l)
   Genes: CTSA or NEU2 or NEU3 or GLB1 or NEU4 or NEU1

84. HMR_7577, EC 3.1.6.4, 3.2.1.18, 3.2.1.23, 3.4.16.5
   2 H2O + l2n2m2mn -> 2 galactose + n2m2mn  (compartment l)
   Genes: CTSA or GALNS or GLB1 or NEU1

85. HMR_7578, EC 3.2.1.52
   2 H2O + n2m2mn -> (alpha-D-mannosyl)2-beta-D-mannosyl-N-acetylglucosamine + 2 N-acetylglucosamine  (compartment l)
   Genes: HEXB or HEXA

86. HMR_7428, EC 3.2.1.24
   (alpha-D-mannosyl)2-beta-D-mannosyl-N-acetylglucosamine + 2 H2O -> beta-1,4-mannose-N-acetylglucosamine + 2 mannose  (compartment l)
   Genes: MAN2B1 or MAN2C1

87. HMR_7429, EC 3.2.1.25
   beta-1,4-mannose-N-acetylglucosamine + H2O -> mannose + N-acetylglucosamine  (compartment l)
   Genes: MANBA

88. HMR_7585, EC 3.5.1.26
   H2O + n2m2nmasn -> L-asparagine + n2m2nm  (compartment l)
   Genes: AGA

89. HMR_7586
   H2O + n2m2nm -> n2m2nmn + N-acetylglucosamine  (compartment l)
   Genes: ENGASE

90. HMR_7587, EC 3.2.1.52
   3 H2O + n2m2nmn -> (alpha-D-mannosyl)2-beta-D-mannosyl-N-acetylglucosamine + 3 N-acetylglucosamine  (compartment l)
   Genes: HEXB or HEXA